Stanieria-Cyanosphaera (paromita98/RECONSTRUCTION-OF-GENOME-SCALE-METABOLIC-MODEL): fluoroacetate degradation
Organism: Stanieria cyanosphaera
3 reactions and 1 gene.

1. Chloroacetic acid halidohydrolase (rxn03599_c0), EC 3.8.1.3
   H2O + Chloroacetic acid ⇌ H+ + Glycolate + Cl-  (cytosol)
   Genes: NC_019748_1_1722643_1723506

2. rxn02050 (rxn02050_c0), EC 3.8.1.3
   H+ + Glycolate + F- ⇌ H2O + HFA  (cytosol)
   Genes: NC_019748_1_1722643_1723506

3. Haloacetate halidohydrolase (rxn06154_c0), EC 3.8.1.3
   H2O + Haloacetate ⇌ H+ + Glycolate + Halide  (cytosol)
   Genes: NC_019748_1_1722643_1723506